Cardiolipin Biosynthesis CL(16:0/14:0/20:2(11Z,14Z)/18:0) (SMP0205760, PW207453)

Organism: Homo sapiens
Category: Metabolite Pathway / Metabolic

Description:
Cardiolipin (CL) is an important component of the inner mitochondrial membrane where it constitutes about 20% of the total lipid composition. It is essential for the optimal function of numerous enzymes that are involved in mitochondrial energy metabolism (Wikipedia). Cardiolipin biosynthesis occurs mainly in the mitochondria, but there also exists an alternative synthesis route for CDP-diacylglycerol that takes place in the endoplasmic reticulum. This second route may supplement this pathway. All membrane-localized enzymes are coloured dark green in the image. First, dihydroxyacetone phosphate (or glycerone phosphate) from glycolysis is used by the cytosolic enzyme glycerol-3-phosphate dehydrogenase [NAD(+)] to synthesize sn-glycerol 3-phosphate. Second, the mitochondrial outer membrane enzyme glycerol-3-phosphate acyltransferase esterifies an acyl-group to the sn-1 position of sn-glycerol 3-phosphate to form 1-acyl-sn-glycerol 3-phosphate (lysophosphatidic acid or LPA). Third, the enzyme 1-acyl-sn-glycerol-3-phosphate acyltransferase converts LPA into phosphatidic acid (PA or 1,2-diacyl-sn-glycerol 3-phosphate) by esterifying an acyl-group to the sn-2 position of the glycerol backbone. PA is then transferred to the inner mitochondrial membrane to continue cardiolipin synthesis. Fourth, magnesium-dependent phosphatidate cytidylyltransferase catalyzes the conversion of PA into CDP-diacylglycerol. Fifth, CDP-diacylglycerol--glycerol-3-phosphate 3-phosphatidyltransferase synthesizes phosphatidylglycerophosphate (PGP). Sixth, phosphatidylglycerophosphatase and protein-tyrosine phosphatase dephosphorylates PGP to form phosphatidylglycerol (PG). Last, cardiolipin synthase catalyzes the synthesis of cardiolipin by transferring a phosphatidyl group from a second CDP-diacylglycerol to PG. It requires a divalent metal cation cofactor.

Proteins:
Glycerol-3-phosphate dehydrogenase [NAD(+)], cytoplasmic (GPD1, P21695); 1-Acyl-sn-glycerol-3-phosphate acyltransferase epsilon (AGPAT5, Q9NUQ2); Phosphatidate cytidylyltransferase 2 (CDS2, O95674); CDP-diacylglycerol--glycerol-3-phosphate 3-phosphatidyltransferase, mitochondrial (PGS1, Q32NB8); Phosphatidylglycerophosphatase and protein-tyrosine phosphatase 1 (PTPMT1, Q8WUK0); Cardiolipin synthase (CRLS1, Q9UJA2); Glycerol-3-phosphate acyltransferase

Genes in the diagram:
GPAM

Metabolites:
CDP-DG(16:0/14:0); Coenzyme A; Cytidine monophosphate; Cytidine triphosphate; Dihydroxyacetone phosphate; Glycerol 3-phosphate; Hydrogen Ion; LysoPA(16:0/0:0); NAD; NADH; PA(16:0/14:0); PG(16:0/16:0); PGP(16:0/14:0); Phosphate; Pyrophosphate; Tetradecanoyl-CoA ; Water

Reactions among these elements:
1. Dihydroxyacetone phosphate + NADH => Glycerol 3-phosphate + NAD; catalysed by Glycerol-3-phosphate dehydrogenase [NAD(+)], cytoplasmic (GPD1)

References:
PMID 16678169, PMID 21173190, PMID 22409430, PMID 18238778, PMID 24549054, PMID 7772607, PMID 14702039, PMID 17974005